Organism: Escherichia coli K-12 MG1655
Source: ECMDB

Proteins
1-acyl-sn-glycerol-3-phosphate acyltransferase (plsC, b3018, P26647); Acyl carrier protein (acpP, b1094, P0A6A8); CDP-diacylglycerol--glycerol-3-phosphate 3-phosphatidyltransferase (pgsA, b1912, P0ABF8); CDP-diacylglycerol--serine O-phosphatidyltransferase (pssA, b2585, P23830); Cardiolipin synthase C (clsC, b1046, P75919); Glycerol-3-phosphate acyltransferase (plsB, b4041, P0A7A7); Glycerol-3-phosphate dehydrogenase [NAD(P)+] (gpsA, b3608, P0A6S7); Phosphatidate cytidylyltransferase (cdsA, b0175, P0ABG1)

Metabolites
CDP-DG(19:1(9Z)/18:1(9Z)); CL(19:0cycv8c/15:0cyclo/19:0cycv8c/19:0cycv8c); Carbon dioxide; Coenzyme A; Cytidine monophosphate; Cytidine triphosphate; DG(19:1(9Z)/18:1(9Z)/0:0); Dihydroxyacetone phosphate; Ethanolamine; Glycerol 3-phosphate; Hydrogen ion; L-Serine; LPA(18:1(9Z)/0:0); NADP; NADPH; Octadecenoyl-CoA (N-C18:1CoA); PE(19:iso/19:iso); PG(15:0/19:iso); PGP(18:1(9Z)/18:1(9Z)); PS(19:iso/18:1(9Z)); PS(19:iso/19:iso); Pyrophosphate; Stearoyl-CoA

Reactions of these enzymes among the pathway's metabolites
1. Dihydroxyacetone phosphate + Hydrogen Ion + NADPH => NADP + Glycerol 3-phosphate; enzyme: Glycerol-3-phosphate dehydrogenase [NAD(P)+] (gpsA)
2. DG(19:1(9Z)/18:1(9Z)/0:0) + Hydrogen Ion + Cytidine triphosphate => Pyrophosphate + CDP-DG(19:1(9Z)/18:1(9Z)); enzyme: Phosphatidate cytidylyltransferase (cdsA)
3. CDP-DG(19:1(9Z)/18:1(9Z)) + Glycerol 3-phosphate => Hydrogen Ion + Cytidine monophosphate + PGP(18:1(9Z)/18:1(9Z)); enzyme: CDP-diacylglycerol--glycerol-3-phosphate 3-phosphatidyltransferase (pgsA)

Pathway: phospholipid biosynthesis (CL(19:0cycv8c/15:0cyclo/19:0cycv8c/19:0cycv8c)) (PW001319)